Biosynthesis of nucleotide sugars - Magallana angulata (Portugese oyster)
KEGG pathway canu01250
Organism: Magallana angulata (Portugese oyster) (Eukaryotes > Animals > other Protostomes > Mollusks)
Derived from the reference map by orthology, which does not show that the pathway is active here.
Class: Pathway map

UDP-GlcNAc biosynthesis, eukaryotes, Fru-6P => UDP-GlcNAc (module M00892, complete in this genome):
(1) D-Fructose 6-phosphate => D-Glucosamine 6-phosphate. L-Glutamine + D-Fructose 6-phosphate <=> L-Glutamate + D-Glucosamine 6-phosphate (R00768, EC 2.6.1.16). Catalysed by glutamine---fructose-6-phosphate transaminase (isomerizing): 128165139.
(2) D-Glucosamine 6-phosphate => N-Acetyl-D-glucosamine 6-phosphate. Acetyl-CoA + D-Glucosamine 6-phosphate <=> CoA + N-Acetyl-D-glucosamine 6-phosphate (R02058, EC 2.3.1.4). Catalysed by glucosamine-phosphate N-acetyltransferase: 128177599, 128178017.
(3) N-Acetyl-D-glucosamine 6-phosphate <=> N-Acetyl-alpha-D-glucosamine 1-phosphate (R08193, EC 5.4.2.3). Catalysed by phosphoacetylglucosamine mutase: 128179367.
(4) N-Acetyl-alpha-D-glucosamine 1-phosphate => UDP-N-acetyl-alpha-D-glucosamine. UTP + N-Acetyl-alpha-D-glucosamine 1-phosphate <=> Diphosphate + UDP-N-acetyl-alpha-D-glucosamine (R00416, EC 2.7.7.23). Catalysed by UDP-N-acetylglucosamine/UDP-N-acetylgalactosamine diphosphorylase: 128177312.

UDP-Glc biosynthesis, Glc => UDP-Glc (module M00549, complete in this genome):
(1) alpha-D-Glucose => alpha-D-Glucose 6-phosphate. ATP + alpha-D-Glucose <=> ADP + alpha-D-Glucose 6-phosphate (R01786, EC 2.7.1.1). Catalysed by hexokinase: 128180407, 128180729, 128182016.
(2) alpha-D-Glucose 6-phosphate => D-Glucose 1-phosphate. D-Glucose 1-phosphate <=> alpha-D-Glucose 6-phosphate (R00959, EC 5.4.2.2). Catalysed by phosphoglucomutase: 128164892, 128165405; phosphoglucomutase / phosphopentomutase: 128192879.
(3) D-Glucose 1-phosphate => UDP-glucose. UTP + D-Glucose 1-phosphate <=> Diphosphate + UDP-glucose (R00289, EC 2.7.7.9). Catalysed by UTP--glucose-1-phosphate uridylyltransferase: 128177087.

UDP-Gal biosynthesis, Gal => UDP-Gal (module M00554, complete in this genome):
(1) alpha-D-Galactose => alpha-D-Galactose 1-phosphate. ATP + alpha-D-Galactose <=> ADP + alpha-D-Galactose 1-phosphate (R01092, EC 2.7.1.6). Catalysed by galactokinase: 128164459.
(2) alpha-D-Galactose 1-phosphate => UDP-alpha-D-galactose. UDP-glucose + alpha-D-Galactose 1-phosphate <=> D-Glucose 1-phosphate + UDP-alpha-D-galactose (R00955, EC 2.7.7.12). Catalysed by UDPglucose--hexose-1-phosphate uridylyltransferase: 128177779.

GDP-L-Fuc biosynthesis, GDP-Man => GDP-L-Fuc (module M01016, complete in this genome):
(1) GDP-mannose => GDP-4-dehydro-6-deoxy-D-mannose. GDP-mannose <=> GDP-4-dehydro-6-deoxy-D-mannose + H2O (R00888, EC 4.2.1.47). Catalysed by GDPmannose 4,6-dehydratase: 128190922.
(2) GDP-4-dehydro-6-deoxy-D-mannose => GDP-L-fucose. GDP-L-fucose + NADP+ <=> GDP-4-dehydro-6-deoxy-D-mannose + NADPH + H+ (R05692, EC 1.1.1.271). Catalysed by GDP-L-fucose synthase: 128184063.

GDP-L-Fuc biosynthesis, L-Fuc => GDP-L-Fuc (module M01001, complete in this genome):
(1) L-Fucose => L-Fucose 1-phosphate. ATP + L-Fucose <=> ADP + L-Fucose 1-phosphate (R03161, EC 2.7.1.52). Catalysed by fucokinase: 128189828.
(2) L-Fucose 1-phosphate => GDP-L-fucose. GTP + L-Fucose 1-phosphate <=> Diphosphate + GDP-L-fucose (R01951, EC 2.7.7.30). Catalysed by fucose-1-phosphate guanylyltransferase: 128191827.

GDP-D-Rha4N biosynthesis, Fru-6P => GDP-D-Rha4N (module M01006, partly present):
(1) D-Fructose 6-phosphate <=> D-Mannose 6-phosphate. D-Mannose 6-phosphate <=> D-Fructose 6-phosphate (R00772, EC 5.3.1.8). Catalysed by mannose-6-phosphate isomerase: 128181741.
(2) D-Mannose 6-phosphate => D-Mannose 1-phosphate. Reaction R01818. No gene is listed for this step.
(3) D-Mannose 1-phosphate => GDP-mannose. GTP + D-Mannose 1-phosphate <=> Diphosphate + GDP-mannose (R00885, EC 2.7.7.13). Catalysed by mannose-1-phosphate guanylyltransferase: 128161337, 128192743.
(4) GDP-mannose => GDP-4-dehydro-6-deoxy-D-mannose. Reaction R00888 (128190922), as in step 1 of module M01016.
(5) GDP-4-dehydro-6-deoxy-D-mannose => GDP-4-amino-4,6-dideoxy-alpha-D-mannose. Reaction R10460. No gene is listed for this step.

UDP-Xyl/L-Ara biosynthesis, UDP-Glc => UDP-Xyl => UDP-L-Ala (module M00997, partly present):
(1) UDP-glucose => UDP-glucuronate. UDP-glucose + H2O + 2 NAD+ <=> UDP-glucuronate + 2 NADH + 2 H+ (R00286, EC 1.1.1.22). Catalysed by UDPglucose 6-dehydrogenase: 128192534.
(2) UDP-glucuronate => UDP-D-xylose. UDP-glucuronate <=> UDP-D-xylose + CO2 (R01384, EC 4.1.1.35). Catalysed by UDP-glucuronate decarboxylase: 128180664.
(3) UDP-D-xylose <=> UDP-L-arabinose. Reaction R01473. No gene is listed for this step.

Further reactions:
- N-Acetyl-alpha-D-galactosamine 1-phosphate => UDP-N-acetyl-D-galactosamine. UTP + N-Acetyl-alpha-D-galactosamine 1-phosphate <=> Diphosphate + UDP-N-acetyl-D-galactosamine (R10183, EC 2.7.7.83). Catalysed by UDP-N-acetylglucosamine/UDP-N-acetylgalactosamine diphosphorylase: 128177312.
- myo-Inositol => D-Glucuronate. myo-Inositol + Oxygen <=> D-Glucuronate + H2O (R01184, EC 1.13.99.1). Catalysed by inositol oxygenase: 128157065.
- N-Acetyl-D-glucosamine => N-Acetyl-D-glucosamine 6-phosphate. ATP + N-Acetyl-D-glucosamine <=> ADP + N-Acetyl-D-glucosamine 6-phosphate (R01201, EC 2.7.1.59). Catalysed by N-acetylglucosamine kinase: 128181467.
- D-Mannose => D-Mannose 6-phosphate. ATP + D-Mannose <=> ADP + D-Mannose 6-phosphate (R01326, EC 2.7.1.1). Catalysed by hexokinase: 128180407, 128180729, 128182016.
- UDP-glucose <=> UDP-alpha-D-galactose (R00291, EC 5.1.3.2). Catalysed by UDP-glucose 4-epimerase: 128168132.
- alpha-D-Glucose 6-phosphate <=> D-Fructose 6-phosphate (R13199, EC 5.3.1.9). Catalysed by glucose-6-phosphate isomerase: 128188543.
- D-Fructose => D-Fructose 6-phosphate. ATP + D-Fructose <=> ADP + D-Fructose 6-phosphate (R00760, EC 2.7.1.1). Catalysed by hexokinase: 128180407, 128180729, 128182016.
- D-Glucosamine => D-Glucosamine 6-phosphate. ATP + D-Glucosamine <=> ADP + D-Glucosamine 6-phosphate (R01961, EC 2.7.1.1). Catalysed by hexokinase: 128180407, 128180729, 128182016.
- N-Acetyl-D-galactosamine => N-Acetyl-alpha-D-galactosamine 1-phosphate. N-Acetyl-D-galactosamine + ATP <=> N-Acetyl-alpha-D-galactosamine 1-phosphate + ADP (R08967, EC 2.7.1.157). Catalysed by N-acetylgalactosamine kinase: 128178609.

Modules complete in this genome:
- UDP-Glc biosynthesis, Glc => UDP-Glc (M00549)
- UDP-Gal biosynthesis, Gal => UDP-Gal (M00554)
- UDP-GlcNAc biosynthesis, eukaryotes, Fru-6P => UDP-GlcNAc (M00892)
- GDP-L-Fuc biosynthesis, GDP-Man => GDP-L-Fuc (M01016)
- UDP-GlcNAc biosynthesis, GlcNAc => UDP-GlcNAc (M01003)
- GDP-L-Fuc biosynthesis, L-Fuc => GDP-L-Fuc (M01001)
